Degradation of aromatic compounds - Kaistella haifensis
KEGG pathway khi01220
Organism: Kaistella haifensis (Prokaryotes > Bacteria > Bacteroidota > Kaistella)
Derived from the reference map by orthology, which does not show that the pathway is active here.
Class: Pathway map

Microorganisms are known to be capable of degrading diverse chemical substances including man-made chemicals in the environment that are mostly aromatic compounds. This diagram illustrates combination patterns of reaction modules for biodegradation of aromatic compounds, consisting of three main types of ring dihydroxylation modules, followed by meta- or ortho-cleavage modules, together with an optional preprocessing module for converting methyl group to carboxyl group on the aromatic ring.

## Reactions
2-Hydroxy-6-ketononatrienedioate => 2-Hydroxy-2,4-pentadienoate. 2-Hydroxy-6-ketononatrienedioate + H2O <=> 2-Hydroxy-2,4-pentadienoate + Fumarate (R06789, EC 3.7.1.14). Catalysed by 2-hydroxy-6-oxonona-2,4-dienedioate hydrolase: EG338_03255.
Succinate + 2-Hydroxy-2,4-pentadienoate => 2-Hydroxy-6-oxonona-2,4-diene-1,9-dioate. 2-Hydroxy-2,4-pentadienoate + Succinate <=> 2-Hydroxy-6-oxonona-2,4-diene-1,9-dioate + H2O (R02603, EC 3.7.1.14). Catalysed by 2-hydroxy-6-oxonona-2,4-dienedioate hydrolase: EG338_03255.
